Transport, periplasmatic in Acinetobacter baumannii MDR TJ (part 2 of 2)
Subsystem of AGORA2 Acinetobacter baumannii MDR TJ, a genome-scale metabolic model of Acinetobacter baumannii MDR TJ, version 2.01. It holds 303 reactions.

- ATP [cytosol] + Glycylproline [periplasm] + H2O [cytosol] -> ADP [cytosol] + Glycylproline [cytosol] + H+ [cytosol] + phosphate [cytosol]. Glycyl-L-proline transport via ABC system, periplasmatic, no gene assigned.
- Glycyl-L-tyrosine [extracellular space] <-> Glycyl-L-tyrosine [periplasm]. Glycyl-L-tyrosine diffusion extracellular to periplasm, no gene assigned.
- ATP [cytosol] + Glycyl-L-tyrosine [periplasm] + H2O [cytosol] -> ADP [cytosol] + Glycyl-L-tyrosine [cytosol] + H+ [cytosol] + phosphate [cytosol]. Glycyl-L-tyrosine transport via ABC system, periplasmatic, no gene assigned.
- Glycine [extracellular space] <-> Glycine [periplasm]. Glycine diffusion extracellular to periplasm, no gene assigned.
- Glycine [periplasm] + H+ [periplasm] <-> Glycine [cytosol] + H+ [cytosol]. Glycine Reversible Transport via Proton Symport, periplasmatic, no gene assigned.
- H2O [extracellular space] <-> H2O [periplasm]. Water diffusion extracellular to periplasm, no gene assigned.
- H2O [periplasm] <-> H2O [cytosol]. H2O Transport via Diffusion, periplasmatic, no gene assigned.
- Malonate [extracellular space] <-> Malonate [periplasm]. Malonate diffusion extracellular to periplasm, no gene assigned.
- Malonate [periplasm] + Sodium [periplasm] <-> Malonate [cytosol] + Sodium [cytosol]. Transport of malonate [extraorganism-cytosol](secondary symport), periplasmatic, no gene assigned.
- Hexadecanoate (n-C16:0) [extracellular space] <-> Hexadecanoate (n-C16:0) [periplasm]. Hexadecanoate (n-C16:0) diffusion extracellular to periplasm, no gene assigned.
- H+ [periplasm] + Hexadecanoate (n-C16:0) [periplasm] -> H+ [cytosol] + Hexadecanoate (n-C16:0) [cytosol]. Hexadecanoate transport via proton symport, periplasmatic, no gene assigned.
- hexanesulfonate [extracellular space] <-> hexanesulfonate [periplasm]. hexanesulfonate diffusion extracellular to periplasm, no gene assigned.
- ATP [cytosol] + H2O [cytosol] + hexanesulfonate [periplasm] -> ADP [cytosol] + H+ [cytosol] + hexanesulfonate [cytosol] + phosphate [cytosol]. hexanesulfonate transport via ABC system, periplasmatic, no gene assigned.
- ATP [cytosol] + H2O [cytosol] + Hg2+ [cytosol] -> ADP [cytosol] + H+ [cytosol] + Hg2+ [periplasm] + phosphate [cytosol]. Mercury (Hg+2) ABC transporter, periplasmatic, no gene assigned.
- Hg2+ [extracellular space] <-> Hg2+ [periplasm]. Hg2+ diffusion extracellular to periplasm, no gene assigned.
- L-histidine [extracellular space] <-> L-histidine [periplasm]. L-histidine diffusion extracellular to periplasm, no gene assigned.
- L-histidine [cytosol] <-> L-histidine [periplasm]. Transport of L-Histidine by Y+ Transporter, periplasmatic, no gene assigned.
- ATP [cytosol] + H2O [cytosol] + L-histidine [periplasm] -> ADP [cytosol] + H+ [cytosol] + L-histidine [cytosol] + phosphate [cytosol]. L-histidine transport via ABC system, periplasmatic (EC 3.6.3.21), no gene assigned.
- H+ [periplasm] + L-histidine [periplasm] -> H+ [cytosol] + L-histidine [cytosol]. L histidine transport in via proton symport, periplasmatic, no gene assigned.
- Hypoxanthine [extracellular space] <-> Hypoxanthine [periplasm]. Hypoxanthine diffusion extracellular to periplasm, no gene assigned.
- Hypoxanthine [periplasm] <-> Hypoxanthine [cytosol]. Hypoxanthine Transport, periplasmatic, no gene assigned.
- H+ [extracellular space] <-> H+ [periplasm]. proton diffusion extracellular to periplasm, no gene assigned.
- L-isoleucine [extracellular space] <-> L-isoleucine [periplasm]. L-isoleucine diffusion extracellular to periplasm, no gene assigned.
- H+ [periplasm] + L-isoleucine [periplasm] <-> H+ [cytosol] + L-isoleucine [cytosol]. L-isoleucine reversible transport via proton symport, periplasmatic, no gene assigned.
- Isethionic acid [extracellular space] <-> Isethionic acid [periplasm]. Isethionic acid diffusion extracellular to periplasm, no gene assigned.
- ATP [cytosol] + H2O [cytosol] + Isethionic acid [periplasm] -> ADP [cytosol] + H+ [cytosol] + Isethionic acid [cytosol] + phosphate [cytosol]. isethionate transport via ABC system, periplasmatic, no gene assigned.
- D-lactate [extracellular space] <-> D-lactate [periplasm]. D-lactate diffusion extracellular to periplasm, no gene assigned.
- H+ [periplasm] + D-lactate [periplasm] <-> H+ [cytosol] + D-lactate [cytosol]. D-Lactate Transport via Proton Symport, periplasmatic, no gene assigned.
- L-lactate [extracellular space] <-> L-lactate [periplasm]. L-lactate diffusion extracellular to periplasm, no gene assigned.
- H+ [periplasm] + L-lactate [periplasm] <-> H+ [cytosol] + L-lactate [cytosol]. L-Lactate Reversible Transport via Proton Symport, periplasmatic, no gene assigned.
- L-cysteate(1-) [extracellular space] <-> L-cysteate(1-) [periplasm]. L-cysteate(1-) diffusion extracellular to periplasm, no gene assigned.
- L-cysteate(1-) [periplasm] + ATP [cytosol] + H2O [cytosol] -> L-cysteate(1-) [cytosol] + ADP [cytosol] + H+ [cytosol] + phosphate [cytosol]. L-cysteate transport via ABC system, periplasmatic, no gene assigned.
- L-leucine [extracellular space] <-> L-leucine [periplasm]. L-leucine diffusion extracellular to periplasm, no gene assigned.
- H+ [periplasm] + L-leucine [periplasm] <-> H+ [cytosol] + L-leucine [cytosol]. L-leucine reversible transport via proton symport, periplasmatic, no gene assigned.
- L-lysine [extracellular space] <-> L-lysine [periplasm]. L-lysine diffusion extracellular to periplasm, no gene assigned.
- H+ [periplasm] + L-lysine [cytosol] -> H+ [cytosol] + L-lysine [periplasm]. L-lysine transport out via proton antiport (cytoplasm to extracellular), periplasmatic, no gene assigned.
- Maltose [extracellular space] <-> Maltose [periplasm]. Maltose diffusion extracellular to periplasm, no gene assigned.
- Maltose [periplasm] + Phosphoenolpyruvate [cytosol] -> Maltose 6-phosphate [cytosol] + Pyruvate [cytosol]. maltose transport via PEP:Pyr PTS, periplasmatic, no gene assigned.
- L-malate [extracellular space] <-> L-malate [periplasm]. (S)-malate(2-) diffusion extracellular to periplasm, no gene assigned.
- 2 H+ [periplasm] + L-malate [periplasm] -> 2 H+ [cytosol] + L-malate [cytosol]. Malate transport via proton symport (2 H), periplasmatic, no gene assigned.
- H+ [periplasm] + L-malate [periplasm] <-> H+ [cytosol] + L-malate [cytosol]. L-malate reversible transport via proton symport, periplasmatic, no gene assigned.
- D-Mannose [extracellular space] <-> D-Mannose [periplasm]. D-Mannose diffusion extracellular to periplasm, no gene assigned.
- D-Mannose [periplasm] + Phosphoenolpyruvate [cytosol] -> D-Mannose 6-phosphate [cytosol] + Pyruvate [cytosol]. D-mannose transport via PEP:Pyr PTS, periplasmatic, no gene assigned.
- methanol [extracellular space] <-> methanol [periplasm]. methanol diffusion extracellular to periplasm, no gene assigned.
- methanol [periplasm] <-> methanol [cytosol]. Methanol Diffusion, periplasmatic, no gene assigned.
- L-methionyl-L-alanine [extracellular space] <-> L-methionyl-L-alanine [periplasm]. L-methionyl-L-alanine diffusion extracellular to periplasm, no gene assigned.
- ATP [cytosol] + H2O [cytosol] + L-methionyl-L-alanine [periplasm] -> ADP [cytosol] + H+ [cytosol] + L-methionyl-L-alanine [cytosol] + phosphate [cytosol]. L-methionyl-L-alanine transport via ABC system, periplasmatic, no gene assigned.
- L-methionine-R-sulfoxide [extracellular space] <-> L-methionine-R-sulfoxide [periplasm]. L-methionine-R-sulfoxide diffusion extracellular to periplasm, no gene assigned.
- ATP [cytosol] + H2O [cytosol] + L-methionine-R-sulfoxide [periplasm] -> ADP [cytosol] + H+ [cytosol] + L-methionine-R-sulfoxide [cytosol] + phosphate [cytosol]. L-methionine R-oxide transport via ABC system, periplasmatic, no gene assigned.
- L-Methionine Sulfoxide [extracellular space] <-> L-Methionine Sulfoxide [periplasm]. L-Methionine Sulfoxide diffusion extracellular to periplasm, no gene assigned.
- ATP [cytosol] + H2O [cytosol] + L-Methionine Sulfoxide [periplasm] -> ADP [cytosol] + H+ [cytosol] + L-Methionine Sulfoxide [cytosol] + phosphate [cytosol]. L-methionine S-oxide transport via ABC system, periplasmatic, no gene assigned.
- D-Methionine [extracellular space] <-> D-Methionine [periplasm]. D-Methionine diffusion extracellular to periplasm, no gene assigned.
- ATP [cytosol] + H2O [cytosol] + D-Methionine [periplasm] -> ADP [cytosol] + H+ [cytosol] + D-Methionine [cytosol] + phosphate [cytosol]. D-methionine transport via ABC system, periplasmatic, no gene assigned.
- L-methionine [extracellular space] <-> L-methionine [periplasm]. L-methionine diffusion extracellular to periplasm, no gene assigned.
- ATP [cytosol] + H2O [cytosol] + L-methionine [periplasm] -> ADP [cytosol] + H+ [cytosol] + L-methionine [cytosol] + phosphate [cytosol]. L-methionine transport via ABC system, periplasmatic, no gene assigned.
- magnesium [extracellular space] <-> magnesium [periplasm]. magnesium diffusion extracellular to periplasm, no gene assigned.
- ATP [cytosol] + H2O [cytosol] + magnesium [periplasm] -> ADP [cytosol] + H+ [cytosol] + magnesium [cytosol] + phosphate [cytosol]. magnesium transport via ABC system, periplasmatic, no gene assigned.
- magnesium [cytosol] <-> magnesium [periplasm]. magnesium transport in/out via permease (no H+), periplasmatic, no gene assigned.
- Menaquinone 8 [cytosol] <-> Menaquinone 8 [periplasm]. Menaquinone Secretion/ Uptake (Menaquinone 8), periplasmatic, no gene assigned.
- Menaquinone 8 [extracellular space] <-> Menaquinone 8 [periplasm]. Menaquinone 8 diffusion extracellular to periplasm, no gene assigned.
- Mn2+ [extracellular space] <-> Mn2+ [periplasm]. Mn2+ diffusion extracellular to periplasm, no gene assigned.
- H+ [periplasm] + Mn2+ [periplasm] -> H+ [cytosol] + Mn2+ [cytosol]. manganese transport in via proton symport, periplasmatic, no gene assigned.
- D-Mannitol [extracellular space] <-> D-Mannitol [periplasm]. D-Mannitol diffusion extracellular to periplasm, no gene assigned.
- D-Mannitol [periplasm] + Phosphoenolpyruvate [cytosol] -> D-Mannitol 1-phosphate [cytosol] + Pyruvate [cytosol]. mannitol transport via PEP:Pyr PTS, periplasmatic, no gene assigned.
- 3-(n-Morpholino)Propanesulfonic Acid [extracellular space] <-> 3-(n-Morpholino)Propanesulfonic Acid [periplasm]. 3-(n-Morpholino)Propanesulfonic Acid diffusion extracellular to periplasm, no gene assigned.
- ATP [cytosol] + H2O [cytosol] + 3-(n-Morpholino)Propanesulfonic Acid [periplasm] -> ADP [cytosol] + H+ [cytosol] + 3-(n-Morpholino)Propanesulfonic Acid [cytosol] + phosphate [cytosol]. MOPS transport via ABC system, periplasmatic, no gene assigned.
- methanesulfonate [extracellular space] <-> methanesulfonate [periplasm]. methanesulfonate diffusion extracellular to periplasm, no gene assigned.
- ATP [cytosol] + H2O [cytosol] + methanesulfonate [periplasm] -> ADP [cytosol] + H+ [cytosol] + methanesulfonate [cytosol] + phosphate [cytosol]. methanesulfonate transport via ABC system (periplasm), periplasmatic, no gene assigned.
- Sodium [extracellular space] <-> Sodium [periplasm]. Sodium diffusion extracellular to periplasm, no gene assigned.
- Nicotinate [extracellular space] <-> Nicotinate [periplasm]. Nicotinate diffusion extracellular to periplasm, no gene assigned.
- Nicotinate [periplasm] -> Nicotinate [cytosol]. Uptake of Nicotinic Acid , periplasmatic, no gene assigned.
- Nitrosochloramphenicol [extracellular space] <-> Nitrosochloramphenicol [periplasm]. Nitrosochloramphenicol diffusion extracellular to periplasm, no gene assigned.
- Nitrosochloramphenicol [periplasm] <-> Nitrosochloramphenicol [cytosol]. Nitrosochloramphenicol transport, reversible, hypothetical reaction, periplasmatic, no gene assigned.
- Ammonium [periplasm] <-> Ammonium [cytosol]. Transport of Ammonium ion, periplasmatic, no gene assigned.
- Ammonium [extracellular space] <-> Ammonium [periplasm]. Ammonium diffusion extracellular to periplasm, no gene assigned.
- Nitrite [extracellular space] <-> Nitrite [periplasm]. Nitrite diffusion extracellular to periplasm, no gene assigned.
- Nitrate [extracellular space] <-> Nitrate [periplasm]. Nitrate diffusion extracellular to periplasm, no gene assigned.
- ATP [cytosol] + H2O [cytosol] + Nitrate [periplasm] -> ADP [cytosol] + H+ [cytosol] + Nitrate [cytosol] + phosphate [cytosol]. nitrate transport via ABC system, periplasmatic (EC 3.6.3.26), no gene assigned.
- H+ [periplasm] + Nitrate [periplasm] -> H+ [cytosol] + Nitrate [cytosol]. nitrate transport in via proton symport, periplasmatic, no gene assigned.
- Nitrazepam, Benzalin, Neozepam [extracellular space] <-> Nitrazepam, Benzalin, Neozepam [periplasm]. Nitrazepam, Benzalin, Neozepam diffusion extracellular to periplasm, no gene assigned.
- Nitrazepam, Benzalin, Neozepam [periplasm] <-> Nitrazepam, Benzalin, Neozepam [cytosol]. Nitrazepam transport, reversible, hypothetical reaction, periplasmatic, no gene assigned.
- O2 [periplasm] -> O2 [cytosol]. O2 transport in via diffusion, periplasmatic, no gene assigned.
- O2 [extracellular space] <-> O2 [periplasm]. O2 diffusion extracellular to periplasm, no gene assigned.
- octadecanoate (n-C18:0) [extracellular space] <-> octadecanoate (n-C18:0) [periplasm]. octadecanoate (n-C18:0) diffusion extracellular to periplasm, no gene assigned.
- H+ [periplasm] + octadecanoate (n-C18:0) [periplasm] -> H+ [cytosol] + octadecanoate (n-C18:0) [cytosol]. Octadecanoate transport via proton symport, periplasmatic, no gene assigned.
- oxalate(2-) [cytosol] -> oxalate(2-) [periplasm]. Oxalate secretion by diffusion, periplasmatic, no gene assigned.
- oxalate(2-) [extracellular space] <-> oxalate(2-) [periplasm]. oxalate(2-) diffusion extracellular to periplasm, no gene assigned.
- phenylacetate [extracellular space] <-> phenylacetate [periplasm]. phenylacetate diffusion extracellular to periplasm, no gene assigned.
- H+ [periplasm] + phenylacetate [periplasm] <-> H+ [cytosol] + phenylacetate [cytosol]. phenylacetate transport in via proton symporter, periplasmatic, no gene assigned.
- Lead [extracellular space] <-> Lead [periplasm]. Lead diffusion extracellular to periplasm, no gene assigned.
- ATP [cytosol] + H2O [cytosol] + Lead [cytosol] -> ADP [cytosol] + H+ [cytosol] + Lead [periplasm] + phosphate [cytosol]. Lead (Pb+2) ABC transporter, periplasmatic, no gene assigned.
- Protoheme [extracellular space] <-> Protoheme [periplasm]. Protoheme diffusion extracellular to periplasm, no gene assigned.
- ATP [cytosol] + H2O [cytosol] + Protoheme [periplasm] -> ADP [cytosol] + H+ [cytosol] + Protoheme [cytosol] + phosphate [cytosol]. Heme transport via ABC system, periplasmatic, no gene assigned.
- L-phenylalanine [extracellular space] <-> L-phenylalanine [periplasm]. L-phenylalanine diffusion extracellular to periplasm, no gene assigned.
- H+ [periplasm] + L-phenylalanine [periplasm] -> H+ [cytosol] + L-phenylalanine [cytosol]. L-phenylalanine transport via proton symport, periplasmatic, no gene assigned.
- L-phenylalanine [periplasm] <-> L-phenylalanine [cytosol]. Transport of L-Phenylalanine  via Diffusion, periplasmatic, no gene assigned.
- keto-phenylpyruvate [extracellular space] <-> keto-phenylpyruvate [periplasm]. keto-phenylpyruvate diffusion extracellular to periplasm, no gene assigned.
- H+ [periplasm] + keto-phenylpyruvate [periplasm] <-> H+ [cytosol] + keto-phenylpyruvate [cytosol]. Phenylpyruvate transport in via proton symport reversible, periplasmatic, no gene assigned.
- Pimelate [extracellular space] <-> Pimelate [periplasm]. Pimelate diffusion extracellular to periplasm, no gene assigned.
- Pimelate [periplasm] <-> Pimelate [cytosol]. pimelate transport via diffusion, reversible, periplasmatic, no gene assigned.
- ATP [cytosol] + H2O [cytosol] + phosphate [periplasm] -> ADP [cytosol] + H+ [cytosol] + 2 phosphate [cytosol]. phosphate transport via ABC system, periplasmatic, no gene assigned.
- H+ [periplasm] + phosphate [periplasm] -> H+ [cytosol] + phosphate [cytosol]. PIt6b irreversible, periplasmatic, no gene assigned.
- 3 Sodium [periplasm] + phosphate [periplasm] -> 3 Sodium [cytosol] + phosphate [cytosol]. PIt7ir, periplasmatic, no gene assigned.
- phosphate [extracellular space] <-> phosphate [periplasm]. hydrogenphosphate diffusion extracellular to periplasm, no gene assigned.
- (R)-Pantothenate [extracellular space] <-> (R)-Pantothenate [periplasm]. (R)-Pantothenate diffusion extracellular to periplasm, no gene assigned.
- Sodium [periplasm] + (R)-Pantothenate [periplasm] -> Sodium [cytosol] + (R)-Pantothenate [cytosol]. Pantothenate sodium symporter, periplasmatic, no gene assigned.
- H+ [cytosol] + Diphosphate [cytosol] -> H+ [periplasm] + Diphosphate [periplasm]. Diphosphate export via proton symport, periplasmatic, no gene assigned.
- Diphosphate [extracellular space] <-> Diphosphate [periplasm]. Diphosphate diffusion extracellular to periplasm, no gene assigned.
- L-proline [extracellular space] <-> L-proline [periplasm]. L-proline diffusion extracellular to periplasm, no gene assigned.
- L-proline [periplasm] <-> L-proline [cytosol]. Transport of Proline via Pat4, periplasmatic, no gene assigned.
- ATP [cytosol] + H2O [cytosol] + L-proline [periplasm] -> ADP [cytosol] + H+ [cytosol] + phosphate [cytosol] + L-proline [cytosol]. L-proline transport via ABC system, periplasmatic, no gene assigned.
- H+ [periplasm] + L-proline [periplasm] -> H+ [cytosol] + L-proline [cytosol]. L proline transport in via proton symport, periplasmatic, no gene assigned.
- Sodium [periplasm] + L-proline [periplasm] -> Sodium [cytosol] + L-proline [cytosol]. Na+/Proline-L Symporter, periplasmatic, no gene assigned.
- Riboflavin [extracellular space] <-> Riboflavin [periplasm]. Riboflavin diffusion extracellular to periplasm, no gene assigned.
- H+ [periplasm] + Riboflavin [periplasm] <-> H+ [cytosol] + Riboflavin [cytosol]. riboflavin transport in via proton symport reversible, periplasmatic, no gene assigned.
- Salicin [extracellular space] <-> Salicin [periplasm]. Salicin diffusion extracellular to periplasm, no gene assigned.
- Phosphoenolpyruvate [cytosol] + Salicin [periplasm] -> Pyruvate [cytosol] + Salicin 6-phosphate [cytosol]. salicin transport via PEP:Pyr PTS, periplasmatic, no gene assigned.
- D-glucitol [extracellular space] <-> D-glucitol [periplasm]. D-glucitol diffusion extracellular to periplasm, no gene assigned.
- Phosphoenolpyruvate [cytosol] + D-glucitol [periplasm] -> Pyruvate [cytosol] + D-Sorbitol 6-phosphate [cytosol]. D sorbitol transport via PEPPyr PTS, periplasmatic, no gene assigned.
- D-serine [extracellular space] <-> D-serine [periplasm]. D-serine diffusion extracellular to periplasm, no gene assigned.
- H+ [periplasm] + D-serine [periplasm] <-> H+ [cytosol] + D-serine [cytosol]. d_Serine transport via proton symport, periplasmatic, no gene assigned.
- L-serine [extracellular space] <-> L-serine [periplasm]. L-serine diffusion extracellular to periplasm, no gene assigned.
- H+ [periplasm] + L-serine [periplasm] <-> H+ [cytosol] + L-serine [cytosol]. L-serine reversible transport via proton symport, periplasmatic, no gene assigned.
- sulfate [extracellular space] <-> sulfate [periplasm]. sulfate diffusion extracellular to periplasm, no gene assigned.
- H+ [periplasm] + sulfate [periplasm] <-> H+ [cytosol] + sulfate [cytosol]. sulfate transport in via proton symport, periplasmatic, no gene assigned.
- ATP [cytosol] + H2O [cytosol] + sulfate [periplasm] -> ADP [cytosol] + H+ [cytosol] + phosphate [cytosol] + sulfate [cytosol]. sulfate transport via ABC system, periplasmatic (EC 3.6.3.25), no gene assigned.
- Spermidine [extracellular space] <-> Spermidine [periplasm]. Spermidine diffusion extracellular to periplasm, no gene assigned.
- ATP [cytosol] + H2O [cytosol] + Spermidine [periplasm] -> ADP [cytosol] + H+ [cytosol] + phosphate [cytosol] + Spermidine [cytosol]. spermidine transport via ABC system, periplasmatic (EC 3.6.3.31), no gene assigned.
- Succinate [extracellular space] <-> Succinate [periplasm]. Succinate diffusion extracellular to periplasm, no gene assigned.
- 2 H+ [periplasm] + Succinate [periplasm] -> 2 H+ [cytosol] + Succinate [cytosol]. succinate transport via proton symport (2 H), periplasmatic, no gene assigned.
- Succinate [cytosol] <-> Succinate [periplasm]. Succinate transport via diffusion, periplasmatic, no gene assigned.
- Sucrose [extracellular space] <-> Sucrose [periplasm]. Sucrose diffusion extracellular to periplasm, no gene assigned.
- Phosphoenolpyruvate [cytosol] + Sucrose [periplasm] -> Pyruvate [cytosol] + Sucrose 6-phosphate [cytosol]. sucrose transport via PEP:Pyr PTS, periplasmatic, no gene assigned.
- sulfoacetate [extracellular space] <-> sulfoacetate [periplasm]. sulfoacetate diffusion extracellular to periplasm, no gene assigned.
- ATP [cytosol] + H2O [cytosol] + sulfoacetate [periplasm] -> ADP [cytosol] + H+ [cytosol] + phosphate [cytosol] + sulfoacetate [cytosol]. sulfoacetate transport via ABC system, periplasmatic, no gene assigned.
- Taurine [extracellular space] <-> Taurine [periplasm]. Taurine diffusion extracellular to periplasm, no gene assigned.
- ATP [cytosol] + H2O [cytosol] + Taurine [periplasm] -> ADP [cytosol] + H+ [cytosol] + phosphate [cytosol] + Taurine [cytosol]. taurine transport via ABC system, periplasmatic (EC 3.6.3.36), no gene assigned.
- Thiamin [extracellular space] <-> Thiamin [periplasm]. Thiamin diffusion extracellular to periplasm, no gene assigned.
- H+ [cytosol] + Thiamin [periplasm] <-> H+ [periplasm] + Thiamin [cytosol]. Thiamine Transport in via Proton Antiport, periplasmatic, no gene assigned.
- Trehalose [extracellular space] <-> Trehalose [periplasm]. Trehalose diffusion extracellular to periplasm, no gene assigned.
- Phosphoenolpyruvate [cytosol] + Trehalose [periplasm] -> Pyruvate [cytosol] + alpha,alpha-Trehalose 6-phosphate [cytosol]. trehalose transport via PEP:Pyr PTS, periplasmatic (EC 2.7.1.69), no gene assigned.
- L-tryptophan [extracellular space] <-> L-tryptophan [periplasm]. L-tryptophan diffusion extracellular to periplasm, no gene assigned.
- H+ [periplasm] + L-tryptophan [periplasm] <-> H+ [cytosol] + L-tryptophan [cytosol]. L-tryptophan reversible transport via proton symport, periplasmatic, no gene assigned.
- thiosulfate(2-) [extracellular space] <-> thiosulfate(2-) [periplasm]. thiosulfate(2-) diffusion extracellular to periplasm, no gene assigned.
- ATP [cytosol] + H2O [cytosol] + thiosulfate(2-) [periplasm] -> ADP [cytosol] + H+ [cytosol] + phosphate [cytosol] + thiosulfate(2-) [cytosol]. thiosulfate transport via ABC system, periplasmatic (EC 3.6.3.25), no gene assigned.
- tetradecanoate (n-C14:0) [extracellular space] <-> tetradecanoate (n-C14:0) [periplasm]. tetradecanoate (n-C14:0) diffusion extracellular to periplasm, no gene assigned.
- H+ [periplasm] + tetradecanoate (n-C14:0) [periplasm] -> H+ [cytosol] + tetradecanoate (n-C14:0) [cytosol]. Tetradecanoate transport via proton symport, periplasmatic, no gene assigned.
- L-tyrosine [extracellular space] <-> L-tyrosine [periplasm]. L-tyrosine diffusion extracellular to periplasm, no gene assigned.
- H+ [periplasm] + L-tyrosine [periplasm] <-> H+ [cytosol] + L-tyrosine [cytosol]. L-tyrosine reversible transport via proton symport, periplasmatic, no gene assigned.
- uracil [extracellular space] <-> uracil [periplasm]. uracil diffusion extracellular to periplasm, no gene assigned.
- H+ [periplasm] + uracil [periplasm] -> H+ [cytosol] + uracil [cytosol]. uracil transport in via proton symport, periplasmatic, no gene assigned.
- L-valine [extracellular space] <-> L-valine [periplasm]. L-valine diffusion extracellular to periplasm, no gene assigned.
- H+ [periplasm] + L-valine [periplasm] <-> H+ [cytosol] + L-valine [cytosol]. L-valine reversible transport via proton symport, periplasmatic, no gene assigned.
- Xanthine [extracellular space] <-> Xanthine [periplasm]. Xanthine diffusion extracellular to periplasm, no gene assigned.
- H+ [periplasm] + Xanthine [periplasm] -> H+ [cytosol] + Xanthine [cytosol]. xanthine transport in via proton symport, periplasmatic, no gene assigned.